AGORA2 Bacillus atrophaeus C89: Nitrogen metabolism
Organism: Bacillus atrophaeus C89
4 reactions and 3 genes.

1. nitric oxide dioxygenase, EC 1.14.12.17
   NADH + 2 Nitric oxide + 2 O2 → H+ + NAD+ + 2 Nitrate  (cytosol)
   Genes: 334727.3.1202_88.peg

2. nitrate reductase NADH, EC 1.7.1.1
   H+ + NADH + Nitrate → H2O + NAD+ + Nitrite  (cytosol)
   Genes: 334727.3.3129_34.peg or 334727.3.3130_35.peg

3. nitrate reductase NADPH, EC 1.7.1.3
   H+ + NADPH + Nitrate → H2O + NADP+ + Nitrite  (cytosol)
   Genes: 334727.3.3129_34.peg or 334727.3.3130_35.peg

4. nitric oxide dioxygenase, EC 1.14.12.17
   NADPH + 2 Nitric oxide + 2 O2 → H+ + NADP+ + 2 Nitrate  (cytosol)
   Genes: 334727.3.1202_88.peg

Genes: 334727.3.1202_88.peg, 334727.3.3129_34.peg, 334727.3.3130_35.peg